Organism: Bos taurus
Category: Metabolic
Propagated by homology from PW036891

Summary:
A triglyceride (TG, triacylglycerol, TAG, or triacylglyceride) is an ester derived from glycerol and three fatty acids. Triglycerides are the main constituents of body fat in humans and other animals, as well as vegetable fat. They are also present in the blood to enable the bidirectional transference of adipose fat and blood glucose from the liver, and are a major component of human skin oils. (Wikipedia) De novo biosynthesis of triglycerides is also known as the phosphatidic acid pathway, and it is mainly associated with the liver and adipose tissue. All membrane-localized enzymes are coloured dark green in the image. First, dihydroxyacetone phosphate (or glycerone phosphate) from glycolysis is used by the cytosolic enzyme glycerol-3-phosphate dehydrogenase [NAD(+)] to synthesize sn-glycerol 3-phosphate. Second, the mitochondrial outer membrane enzyme glycerol-3-phosphate acyltransferase esterifies an acyl-group to the sn-1 position of sn-glycerol 3-phosphate to form 1-acyl-sn-glycerol 3-phosphate (lysophosphatidic acid or LPA). The next three steps are localized to the endoplasmic reticulum membrane. The enzyme 1-acyl-sn-glycerol-3-phosphate acyltransferase converts LPA into phosphatidic acid (1,2-diacyl-sn-glycerol 3-phosphate) by esterifying an acyl-group to the sn-2 position of the glycerol backbone. Next, magnesium-dependent phosphatidate phosphatase catalyzes the conversion of phosphatidic acid into diacylglycerol. Last, the enzyme diacylglycerol O-acyltransferase synthesizes triacylglycerol from diacylglycerol and a fatty acyl-CoA.

Proteins:
Glycerol-3-phosphate dehydrogenase [NAD(+)], cytoplasmic (GPD1, Q5EA88)

Metabolites:
Coenzyme A; DG(21:0/i-24:0/0:0); Dihydroxyacetone phosphate; Glycerol 3-phosphate; Heneicosanoyl-CoA; Hydrogen Ion; Isotetracosanoyl-CoA; LysoPA(21:0/0:0); NAD; NADH; PA(21:0/i-24:0); Phosphate; Stearoyl-CoA; TG(21:0/i-24:0/18:0); Water

Reactions among these elements:
1. Dihydroxyacetone phosphate + NADH => Glycerol 3-phosphate + NAD; catalysed by Glycerol-3-phosphate dehydrogenase [NAD(+)], cytoplasmic (GPD1)
2. Heneicosanoyl-CoA + Glycerol 3-phosphate => Coenzyme A + LysoPA(21:0/0:0); catalysed by Glycerol-3-phosphate acyltransferase (GNPAT)
3. LysoPA(21:0/0:0) + Isotetracosanoyl-CoA => Coenzyme A + PA(21:0/i-24:0); catalysed by 1-Acyl-sn-glycerol-3-phosphate acyltransferase (AGPAT1)
4. PA(21:0/i-24:0) + Water => DG(21:0/i-24:0/0:0) + Phosphate; catalysed by Phosphatidate phosphatase
5. DG(21:0/i-24:0/0:0) + Stearoyl-CoA => TG(21:0/i-24:0/18:0) + Coenzyme A; catalysed by Diacylglycerol O-acyltransferase

Pathway: De Novo Triacylglycerol Biosynthesis TG(21:0/i-24:0/18:0) (PW162845)